Arnold2014_fum2_Cold_Loopless (HAHerrmann/FluxSamplingCol0Fum2): genome-scale metabolic model of Arabidopsis thaliana
File Arnold2014_fum2_Cold_Loopless.xml in the GitHub repository HAHerrmann/FluxSamplingCol0Fum2.

The model has 552 reactions, 504 metabolites and 633 genes. Metabolites by compartment: chloroplast 201, cytosol 156, mitochondrion 91, peroxisome 54, lumen 1, intermembraneSpace 1.

Subsystems (reactions, genes):
- transport: 124, 0
- export: 89, 0
- nucleotide metabolism: 20, 21
- pyruvate metabolism: 19, 24
- proline synthesis: 13, 7
- photorespiration: 11, 29
- histidine synthesis: 10, 11
- IMP synthesis: 10, 12
- starch degradation: 8, 10
- glycolysis: 8, 28
- import: 8, 0
- Shikimate pathway: 7, 10
- arginine synthesis: 7, 8
- glutamate synthesis: 7, 9
- glycine synthesis: 7, 17
- lysine synthesis: 7, 11
- starch synthesis: 6, 15
- cysteine synthesis: 6, 13
- isoleucine synthesis: 6, 9
- leucine synthesis: 6, 14
- methionine synthesis: 6, 13
- tryptophan synthesis: 6, 15
- light reactions: 5, 55
- Calvin-Benson cycle: 5, 19
- tricarboxylic acid cycle: 5, 16
- pentose phosphate pathway: 5, 15
- aspartate synthesis: 5, 11
- glutamate degradation: 5, 12
- proline degradation: 5, 3
- UMP synthesis: 5, 4
- Calvin-Benson cycle, glycolysis: 4, 13
- Calvin-Benson cycle, pentose phosphate pathway: 4, 6
- sucrose synthesis: 4, 6
- gluconeogenesis, glycolysis: 4, 12
- tricarboxylic acid cycle, glyoxylate cycle: 4, 8
- oxidative phosphorylation: 4, 66
- ADN salvage: 4, 10
- sulfur assimilation: 4, 11
- leucine synthesis, valine synthesis: 4, 4
- biomass reaction: 4, 0
- sucrose synthesis, gluconeogenesis, glycolysis: 3, 10
- sucrose degradation: 3, 10
- cellulose synthesis: 3, 10
- gluconeogenesis: 3, 11
- pyruvate decarboxylation: 3, 7
- pyrophosphate recycling: 3, 9
- THF recycling: 3, 4
- nitrate assimilation: 3, 4
- alanine synthesis: 3, 4
- glutamine synthesis: 3, 7
- methionine synthesis, threonine synthesis: 3, 4
- serine synthesis: 3, 6
- GMP synthesis: 3, 5
- maintenance: 3, 0
- Exchange and demand reactions: 3, 0
- trehalose synthesis: 2, 13
- photorespiration, glycine synthesis: 2, 4
- actyl-coenzyme A synthesis: 2, 7
- fatty acid synthesis: 2, 7
- carbon fixation: 2, 14
- methionine synthesis, THF recycling: 2, 10
- phenylalanine synthesis, tyrosine synthesis: 2, 4
- AMP synthesis: 2, 4
- starch degradation, sucrose degradation: 1, 1
- sucrose synthesis, sucrose degradation, gluconeogenesis: 1, 3
- sucrose synthesis, sucrose degradation: 1, 3
- sucrose synthesis, sucrose degradation, pyrophosphate recycling: 1, 2
- pyruvate decarboxylation, tricarboxylic acid cycle: 1, 3
- tricarboxylic acid cycle, oxidative phosphorylation: 1, 12
- PRPP synthesis: 1, 4
- TRX recycling: 1, 4
- arginine synthesis, UMP synthesis: 1, 2
- arginine synthesis, IMP synthesis, AMP synthesis: 1, 1
- asparagine synthesis, lysine synthesis, methionine synthesis: 1, 3
- isoleucine synthesis, leucine synthesis, valine synthesis: 1, 2
- lysine synthesis, methionine synthesis, threonine synthesis: 1, 6
- phenylalanine synthesis: 1, 6
- serine racemization: 1, 1
- threonine synthesis: 1, 3
- tyrosine synthesis: 1, 1
- valine synthesis: 1, 3
- CTP synthesis: 1, 5
- im-/export: 1, 0

Biomass reaction Carbon limiting biomass: 45.7267 Glutamine [cytosol] + 90.6841 Aspartate [cytosol] + 30.3798 Methionine [cytosol] + 0.49638 Cytidine triphosphate [cytosol] + 61.8204 Asparagine [cytosol] + 92.8976 Lysine [cytosol] + 33.8494 Glucose [cytosol] + 1.15818 Trehalose [cytosol] + 103.376 Glutamate [cytosol] + 0.58559 Adenosine triphosphate [cytosol] + 14.7742 Fructose [cytosol] + 363.883 Cellulose, 2 repeat units [cytosol] + 227.347 Starch, X+2 glucose units [chloroplast] + 779.97 Malonyl-acyl-carrier-protein [chloroplast] + 0.31189 Shikimate [chloroplast] + 5.53164 Urea [mitochondrion] + 0.40366 2-Deoxycytidine 5-triphosphate [cytosol] + 38.112 Malate [mitochondrion] + 27.9121 Cysteine [cytosol] + 245.77 Glycine [cytosol] + 80.5717 Isoleucine [cytosol] + 0.68091 2-Deoxyadenosine 5-triphosphate [cytosol] + 96.8832 Proline [cytosol] + 29.8197 Histidine [cytosol] + 142.422 Leucine [cytosol] + 45.3982 Sucrose [cytosol] + 0.15305 GABA, 4-Aminobutyrate [cytosol] + 131.213 Valine [cytosol] + 2.27742 Maltose [cytosol] + 59.6508 Phenylalanine [cytosol] + 14.6073 Ornithine [chloroplast] + 207.461 Alanine [cytosol] + 0.40478 Guanosine triphosphate [cytosol] + 64.1977 Arginine [cytosol] + 15.0859 Tryptophan [cytosol] + 125.429 Threonine [cytosol] + 132.782 Serine [cytosol] + 42.3346 Tyrosine [cytosol] + 1.30199 Succinate [mitochondrion] + 0.37141 2-Deoxyguanosine 5-triphosphate [cytosol] + 0.61307 Uridine triphosphate [cytosol] + 0.69281 2-Deoxythymidine 5-triphosphate [cytosol] + 77.5839 Fumarate [mitochondrion] => 2673.89 H+, proton [chloroplast] + 779.97 Acyl-carrier protein [chloroplast]

Biomass reaction Nitrogen limiting biomass: 84.1204 Glutamine [cytosol] + 154.489 Aspartate [cytosol] + 51.8182 Methionine [cytosol] + 0.52628 Cytidine triphosphate [cytosol] + 110.85 Asparagine [cytosol] + 159.107 Lysine [cytosol] + 23.5392 Glucose [cytosol] + 2.82436 Trehalose [cytosol] + 176.895 Glutamate [cytosol] + 0.62086 Adenosine triphosphate [cytosol] + 10.6691 Fructose [cytosol] + 363.883 Cellulose, 2 repeat units [cytosol] + 335.543 Starch, X+2 glucose units [chloroplast] + 826.957 Malonyl-acyl-carrier-protein [chloroplast] + 0.19059 Shikimate [chloroplast] + 10.3653 Urea [mitochondrion] + 0.42798 2-Deoxycytidine 5-triphosphate [cytosol] + 10.8986 Malate [mitochondrion] + 47.3624 Cysteine [cytosol] + 415.158 Glycine [cytosol] + 136.842 Isoleucine [cytosol] + 0.72193 2-Deoxyadenosine 5-triphosphate [cytosol] + 164.003 Proline [cytosol] + 50.5994 Histidine [cytosol] + 241.743 Leucine [cytosol] + 87.0151 Sucrose [cytosol] + 0.58323 GABA, 4-Aminobutyrate [cytosol] + 222.618 Valine [cytosol] + 5.37965 Maltose [cytosol] + 101.656 Phenylalanine [cytosol] + 9.64682 Ornithine [chloroplast] + 351.016 Alanine [cytosol] + 0.42916 Guanosine triphosphate [cytosol] + 142.535 Arginine [cytosol] + 26.6481 Tryptophan [cytosol] + 204.616 Threonine [cytosol] + 224.023 Serine [cytosol] + 71.7365 Tyrosine [cytosol] + 1.62992 Succinate [mitochondrion] + 0.39378 2-Deoxyguanosine 5-triphosphate [cytosol] + 0.65 Uridine triphosphate [cytosol] + 0.73455 2-Deoxythymidine 5-triphosphate [cytosol] + 11.5874 Fumarate [mitochondrion] => 5581.92 H+, proton [chloroplast] + 826.957 Acyl-carrier protein [chloroplast]